Taurine and hypotaurine metabolism in an organism or community that the file does not name
Subsystem of unknown_taxon_SEED_model (freiburgermsu/CommScores), a genome-scale metabolic model of an organism or community that the file does not name. It holds 3 reactions and 5 genes.
The model file names no subsystems; reactions are grouped by the subsystem or pathway that their identifiers have in BiGG, VMH, KEGG or MetaCyc, so a group may be only a fragment of its pathway.

1. ATP:acetate phosphotransferase, EC 2.7.2.1, 2.7.2.15
   ATP + Acetate ⇌ ADP + Acetylphosphate  (cytosol)
   Genes: PAg1_S5_assembly.RAST.CDS.2623 or PAg1_S5_assembly.RAST.CDS.2623_mRNA

2. acetyl CoA phosphate acetyltransferase, EC 2.3.1.8
   Phosphate + Acetyl-CoA ⇌ CoA + Acetylphosphate  (cytosol)
   Genes: PAg1_S5_assembly.RAST.CDS.2622

3. Taurine, 2-oxoglutarate:O2 oxidoreductase (sulfite-forming), EC 1.14.11.17
   O2 + 2-Oxoglutarate + Taurine → CO2 + Succinate + Sulfite + Aminoacetaldehyde  (cytosol)
   Genes: PAg1_S5_assembly.RAST.CDS.3246 or PAg1_S5_assembly.RAST.CDS.3246_mRNA